Lipopolysaccharide biosynthesis in Salmonella enterica subsp enterica serovar Enteritidis str CDC 2010K 1558
Subsystem of AGORA2 Salmonella enterica subsp enterica serovar Enteritidis str CDC 2010K 1558, a genome-scale metabolic model of Salmonella enterica subsp enterica serovar Enteritidis str CDC 2010K 1558, version 2.01. It holds 30 reactions and 24 genes.

- D-Arabinose 5-phosphate + H2O + Phosphoenolpyruvate <-> 3-Deoxy-D-manno-octulosonate 8-phosphate + phosphate in the cytosol. 3-deoxy-D-manno-octulosonic-acid 8-phosphate synthease, reversible (EC 2.5.1.55), encoded by SEEE1558_RS34690. MetaNetX MNXR3176.
- H2O + 3-Deoxy-D-manno-octulosonate 8-phosphate -> 3-Deoxy-D-manno-2-octulosonate + phosphate in the cytosol. 3-deoxy-manno-octulosonate-8-phosphatase (EC 3.1.3.45), encoded by SEEE1558_RS46230. MetaNetX MNXR3175.
- CTP + 3-Deoxy-D-manno-2-octulosonate -> CMP-3-deoxy-D-manno-octulosonate + Diphosphate in the cytosol. 3-deoxy-manno-octulosonate cytidylyltransferase (EC 2.7.7.38), encoded by SEEE1558_RS32890. MetaNetX MNXR69298.
- CMP-3-deoxy-D-manno-octulosonate + KDO-lipid IV(A) <-> CMP + H+ + KDO(2)-lipid IV(A) in the cytosol. 3-deoxy-D-manno-octulosonic acid transferase (EC 2.4.99.13), no gene assigned. MetaNetX MNXR3620.
- Dodecanoyl-ACP (n-C12:0ACP) + KDO(2)-lipid IV(A) -> acyl carrier protein + KDO(2)-lipid IV(A) with laurate in the cytosol. Endotoxin Synthesis (lauroyl transferase) (EC 2.3.1.-), encoded by SEEE1558_RS39240 or SEEE1558_RS34005 or SEEE1558_RS37840. MetaNetX MNXR37169.
- KDO(2)-lipid IV(A) with laurate + Myristoyl-ACP (n-C14:0ACP) -> acyl carrier protein + KDO(2)-lipid (A) in the cytosol. Endotoxin Synthesis (myristoyl transferase) (EC 2.3.1.-), no gene assigned. MetaNetX MNXR26675.
- ADP-L-glycero-D-manno-heptose + KDO(2)-lipid (A) -> ADP + H+ + heptosyl-kdo2-lipidA in the cytosol. heptosyltransferase I (LPS core synthesis) (EC 2.4.1.-), encoded by SEEE1558_RS40400. MetaNetX MNXR2941.
- ADP-L-glycero-D-manno-heptose + heptosyl-kdo2-lipidA -> ADP + H+ + heptosyl-heptosyl-kdo2-lipidA in the cytosol. heptosyltransferase II (LPS core synthesis) (EC 2.4.1.-), encoded by SEEE1558_RS40405. MetaNetX MNXR2942.
- ATP + heptosyl-heptosyl-kdo2-lipidA -> ADP + H+ + phospho-heptosyl-heptosyl-kdo2-lipidA in the cytosol. LPS heptose kinase I (LPS core synthesis) (EC 2.7.1.166), encoded by SEEE1558_RS40355. MetaNetX MNXR69227.
- ADP-L-glycero-D-manno-heptose + phospho-heptosyl-heptosyl-kdo2-lipidA -> ADP + H+ + heptosyl-phospho-heptosyl-heptosyl-kdo2-lipidA in the cytosol. heptosyltransferase III (LPS core synthesis) (EC 2.4.1.-), encoded by SEEE1558_RS40345. MetaNetX MNXR83108.
- ATP + heptosyl-phospho-heptosyl-heptosyl-kdo2-lipidA -> ADP + H+ + phospho-heptosyl-phospho-heptosyl-heptosyl-kdo2-lipidA in the cytosol. LPS heptose kinase II (LPS core synthesis) (EC 2.7.1.167), encoded by SEEE1558_RS40380. MetaNetX MNXR69228.
- CMP-3-deoxy-D-manno-octulosonate + phospho-heptosyl-phospho-heptosyl-heptosyl-kdo2-lipidA -> CMP + H+ + kdo-phospho-heptosyl-phospho-heptosyl-heptosyl-kdo2-lipidA in the cytosol. 3-deoxy-D-manno-octulosonic acid transferase III (LPS core biosynthesis) (EC 2.4.99.12), encoded by SEEE1558_RS40385. MetaNetX MNXR69478.
- dTDP-L-rhamnose + kdo-phospho-heptosyl-phospho-heptosyl-heptosyl-kdo2-lipidA -> dTDP + H+ + inner core oligosaccharide lipid A (E coli) in the cytosol. rhamnosyltransferase I (LPS core biosynthesis) (EC 2.4.1.-), no gene assigned. MetaNetX MNXR94267.
- inner core oligosaccharide lipid A (E coli) + UDPglucose -> glucosyl-inner core oligosaccharide lipid A + H+ + UDP in the cytosol. glucosyltransferase I (LPS core synthesis) (EC 2.4.1.-), encoded by SEEE1558_RS40350. MetaNetX MNXR94192.
- glucosyl-inner core oligosaccharide lipid A + UDPglucose -> galactosyl-glucosyl-inner core oligosaccharide lipid A + H+ + UDP in the cytosol. galactosyltransferase I (LPS core synthesis) (EC 2.4.1.-), encoded by SEEE1558_RS40365. MetaNetX MNXR69104.
- galactosyl-glucosyl-inner core oligosaccharide lipid A + UDPglucose -> glucosyl-galactosyl-glucosyl-inner core oligosaccharide lipid A + H+ + UDP in the cytosol. glucosyltransferase II (LPS core synthesis) (EC 2.4.1.-), encoded by SEEE1558_RS48865. MetaNetX MNXR69158.
- glucosyl-galactosyl-glucosyl-inner core oligosaccharide lipid A + UDPglucose -> glucosyl-glucosyl-galactosyl-glucosyl-inner core oligosaccharide lipid A + H+ + UDP in the cytosol. glucosyltransferase III (LPS core synthesis) (EC 2.4.1.-), no gene assigned. MetaNetX MNXR69159.
- ADP-L-glycero-D-manno-heptose + glucosyl-glucosyl-galactosyl-glucosyl-inner core oligosaccharide lipid A -> ADP + core oligosaccharide lipid A + H+ in the cytosol. heptosyltransferase IV (LPS core synthesis) (EC 2.4.1.56), encoded by SEEE1558_RS40390. MetaNetX MNXR83109.
- CMP-3-deoxy-D-manno-octulosonate + 2,3,23-Tetrakis(beta-hydroxymyristoyl)-D-glucosaminyl-1,6-beta-D-glucosamine 1,4-bisphosphate -> CMP + H+ + KDO-lipid IV(A) in the cytosol. 3-deoxy-D-manno-octulosonic acid transferase (EC 2.4.99.12), no gene assigned. MetaNetX MNXR3619.
- Sedoheptulose 7-phosphate <-> D-Glycero-D-manno-heptose 7-phosphate in the cytosol. sedoheptulose 7-phosphate isomerase (reversible) (EC 5.3.1.-), no gene assigned. MetaNetX MNXR19002.
- ATP + D-Glycero-D-manno-heptose 7-phosphate -> ADP + D-Glycero-D-manno-heptose 1,7-bisphosphate + H+ in the cytosol. D-glycero-D-manno-heptose 7-phosphate kinase (EC 2.7.1.167, 2.7.7.70), no gene assigned. MetaNetX MNXR58824.
- D-Glycero-D-manno-heptose 1,7-bisphosphate + H2O -> D-Glycero-D-manno-heptose 1-phosphate + phosphate in the cytosol. D-glycero-D-manno-heptose 1,7-bisphosphate phosphatase (EC 3.1.3.82, 3.1.3.83), encoded by SEEE1558_RS31785. MetaNetX MNXR2786.
- ATP + D-Glycero-D-manno-heptose 1-phosphate + H+ -> ADP-D-glycero-D-manno-heptose + Diphosphate in the cytosol. D-glycero-D-manno-hepose 1-phosphate adenyltransferase (EC 2.7.1.167, 2.7.7.70), no gene assigned. MetaNetX MNXR74523.
- ADP-D-glycero-D-manno-heptose -> ADP-L-glycero-D-manno-heptose in the cytosol. ADP-D-glycero-D-manno-heptose epimerase (EC 5.1.3.20), encoded by SEEE1558_RS40410. MetaNetX MNXR74422.
- dTDP-4-dehydro-6-deoxy-L-mannose(2-) + H+ + NADPH <-> dTDP-L-rhamnose + NADP+ in the cytosol. dTDP-4-dehydrorhamnose reductase, reversible (EC 1.1.1.133), encoded by SEEE1558_RS28625. MetaNetX MNXR69950.
- H2O + UDP-3-O-(3-hydroxytetradecanoyl)-N-acetylglucosamine -> Acetate + UDP-3-O-(3-hydroxytetradecanoyl)-D-glucosamine in the cytosol. UDP-3-O-acetylglucosamine deacetylase (EC 3.5.1.108), encoded by SEEE1558_RS32375. MetaNetX MNXR56025.
- (R)-3-Hydroxytetradecanoyl-[acyl-carrier protein] + UDP-3-O-(3-hydroxytetradecanoyl)-D-glucosamine -> acyl carrier protein + H+ + UDP-2,3-bis(3-hydroxytetradecanoyl)glucosamine in the cytosol. UDP-3-O-(3-hydroxymyristoyl)glucosamine acyltransferase (EC 2.3.1.191), encoded by SEEE1558_RS31895. MetaNetX MNXR38093.
- 2,3-Bis(3-hydroxytetradecanoyl)-beta-D-glucosaminyl 1-phosphate + UDP-2,3-bis(3-hydroxytetradecanoyl)glucosamine -> H+ + Lipid A Disaccharide + UDP in the cytosol. Lipid A disaccaride synthase (EC 2.4.1.182), encoded by SEEE1558_RS31880. MetaNetX MNXR55674.
- ATP + Lipid A Disaccharide -> ADP + H+ + 2,3,23-Tetrakis(beta-hydroxymyristoyl)-D-glucosaminyl-1,6-beta-D-glucosamine 1,4-bisphosphate in the cytosol. Tetraacyldisaccharide 4kinase (EC 2.7.1.130), encoded by SEEE1558_RS32875. MetaNetX MNXR5010.
- H2O + UDP-2,3-bis(3-hydroxytetradecanoyl)glucosamine -> 2 H+ + 2,3-Bis(3-hydroxytetradecanoyl)-beta-D-glucosaminyl 1-phosphate + UMP in the cytosol. UDP-sugar hydrolase (EC 3.6.1.45), encoded by SEEE1558_RS30600. MetaNetX MNXR5314.

Genes: SEEE1558_RS40410, SEEE1558_RS39240, SEEE1558_RS34005, SEEE1558_RS37840, SEEE1558_RS40365, SEEE1558_RS40350, SEEE1558_RS48865, SEEE1558_RS31785, SEEE1558_RS40355, SEEE1558_RS40380, SEEE1558_RS40400, SEEE1558_RS40405, SEEE1558_RS40345, SEEE1558_RS40390, SEEE1558_RS32890, SEEE1558_RS46230, SEEE1558_RS34690, SEEE1558_RS31880, SEEE1558_RS40385, SEEE1558_RS28625, SEEE1558_RS32875, SEEE1558_RS31895, SEEE1558_RS32375, SEEE1558_RS30600